EMBL GEMs Oribacterium sinus F0268: Glycine, serine, alanine, and threonine metabolism
Organism: Oribacterium sinus F0268
3 reactions and 3 genes.
The model file names no subsystems; reactions are grouped by the subsystem or pathway that their identifiers have in BiGG, VMH, KEGG or MetaCyc, so a group may be only a fragment of its pathway.

1. HSDx, EC 1.1.1.3
   L-Homoserine + NAD+ ⇌ L-Aspartate 4-semialdehyde + H+ + NADH  (cytosol)
   Genes: WP_007156558.1

2. L-allo-Threonine Aldolase (THRA2i), EC 4.1.2.5
   L-Allo-threonine → Acetaldehyde + Glycine  (cytosol)
   Genes: WP_007156541.1

3. Threonine aldolase (THRAi), EC 4.1.2.5
   L-Threonine → Acetaldehyde + Glycine  (cytosol)
   Genes: WP_007156541.1 or WP_007157747.1

Genes: WP_007156558.1, WP_007156541.1, WP_007157747.1